Carboxydothermus_hydrogenoformans_Z-2901_SEED_model (yw595/SEED): TCA Cycle
Organism: Carboxydothermus hydrogenoformans
9 reactions and 29 genes.

- Citrate <-> Isocitrate in the cytosol. citrate hydro-lyase (EC 4.2.1.3), encoded by peg.1152 and peg.1153.
- Isocitrate <-> H2O + cis-Aconitate in the cytosol. isocitrate hydro-lyase (EC 4.2.1.3), encoded by peg.1152 and peg.1153.
- Citrate <-> H2O + cis-Aconitate in the cytosol. citrate hydro-lyase (EC 4.2.1.3), encoded by peg.1152 and peg.1153.
- NAD + Isocitrate -> NADH + CO2 + 2-Oxoglutarate in the cytosol. Isocitrate:NAD+ oxidoreductase (decarboxylating) (EC 1.1.1.41), encoded by peg.1154.
- CO2 + H+ + Succinyl-CoA + Reducedferredoxin <-> CoA + 2-Oxoglutarate + Oxidizedferredoxin in the cytosol. 2-oxoglutarate synthase (rev) (EC 1.2.7.3), encoded by (peg.1353 and peg.1354 and peg.1355 and peg.1419) or (peg.141 and peg.142 and peg.143) or (peg.1589 and peg.1590 and peg.1591 and peg.1592) or (peg.243 and peg.244 and peg.245).
- L-Malate <-> H2O + Fumarate in the cytosol. (S)-Malate hydro-lyase (EC 4.2.1.2), encoded by (peg.1426 and peg.1427) or (peg.574 and peg.575).
- FAD + Succinate <-> Fumarate + FADH2 in the cytosol. Succinate:(acceptor) oxidoreductase (EC 1.3.99.1), encoded by (peg.1412 and peg.1423 and peg.1425) or (peg.576 and peg.577).
- ATP + CoA + Succinate <-> ADP + Phosphate + Succinyl-CoA in the cytosol. Succinate:CoA ligase (ADP-forming) (EC 6.2.1.5), encoded by peg.317 and peg.318.
- NAD + Dihydrolipoamide <-> NADH + H+ + Lipoamide in the cytosol. Dihydrolipoamide:NAD+ oxidoreductase (EC 1.8.1.4), encoded by peg.689.